One subsystem of Gut microbiome atlas model msp_0586, a genome-scale metabolic model of [Clostridium] sp. CAG:343 (metagenomic species pangenome msp_0586): 8 reactions.
The model file names no subsystems; reactions are grouped by the subsystem or pathway that their identifiers have in BiGG, VMH, KEGG or MetaCyc, so a group may be only a fragment of its pathway.

reaction | equation | compartment | EC | gene rule | PMID
2-Acetolactate pyruvate-lyase (carboxylating) | 2 Pyruvate + H+ -> CO2 + ALCTT | cytosol | 2.2.1.6, 4.1.3.18 | - | -
CoA:apo-[acyl-carrier-protein] pantetheinephosphotransferase | CoA + apo-ACP -> Adenosine 3-5-bisphosphate + ACP | cytosol | 2.7.8.7 | - | -
ATP:pantothenate 4'-phosphotransferase | ATP + PAN -> ADP + 4-phosphopantothenate | cytosol | 2.7.1.33 | - | -
phosphopantothenate-cysteine ligase | CTP + L-Cysteine + 4-phosphopantothenate -> PPi + CMP + (R)-4'-Phosphopantothenoyl-L-cysteine | cytosol | 6.3.2.5 | - | -
N-[(R)-4'-Phosphopantothenoyl]-L-cysteine carboxy-lyase | H+ + (R)-4'-Phosphopantothenoyl-L-cysteine -> CO2 + Phosphopantetheine | cytosol | 4.1.1.36 | - | -
ATP:pantetheine-4'-phosphate adenylyltransferase | ATP + Phosphopantetheine <-> PPi + Dephospho-CoA | cytosol | 2.7.7.3 | - | -
ATP:dephospho-CoA 3'-phosphotransferase | ATP + Dephospho-CoA -> ADP + CoA | cytosol | 2.7.1.24 | - | -
Dephospho-CoA nucleotidohydrolase | H2O + Dephospho-CoA -> AMP + Phosphopantetheine | cytosol | 3.6.1.9 | - | -

Subsystem: Pantothenate and CoA biosynthesis